Lysine metabolism in Escherichia coli KTE193
Subsystem of AGORA2 Escherichia coli KTE193, a genome-scale metabolic model of Escherichia coli KTE193, version 2.01. It holds 21 reactions and 24 genes.

1. Lysine biosynthesis AAA pathway 2/AcetylCoA to Lysine (ACCOALYS2)
   N2-Acetyl-L-aminoadipyl-delta-phosphate + NADPH -> N2-Acetyl-L-aminoadipate semialdehyde + NADP+ + phosphate  (cytosol)
   Genes: WP_000799956.1 or WP_001625573.1 or A13W_RS12345

2. N2-(D-1-carboxylethyl)-L-lysine:NADP+ oxidoreductase (L-lysine-forming) (CELYSOR)
   H2O + Lysopine + NADP+ <-> H+ + L-lysine + NADPH + Pyruvate  (cytosol)
   Genes: WP_001295331.1 or A13W_RS04370

3. Lysine 2,3-aminomutase (EC 5.4.3.2) (LYSAM)
   L-lysine <-> (3S)-3,6-Diaminohexanoate  (cytosol)
   Genes: A13W_RS08355

4. lysine decarboxylase (LYSDC), EC 4.1.1.18
   H+ + L-lysine -> 1,5-Diaminopentane + CO2  (cytosol)
   Genes: (WP_001672274.1 or WP_001295380.1) or A13W_RS08605 or A13W_RS06050

5. Cadaverine aminotranferase (DAPAT)
   1,5-Diaminopentane + 2-Oxoglutarate -> L-glutamate + H2O + H+ + Piperideine  (cytosol)

6. 5-aminopentanoate:2-oxoglutarate aminotransferase (APTNAT), EC 2.6.1.48
   5-Aminopentanoate + 2-Oxoglutarate <-> L-glutamate + 5-Oxopentanoate  (cytosol)

7. succinyldiaminopimelate transaminase (SDPTA), EC 2.6.1.17
   2-Oxoglutarate + N-Succinyl-LL-2,6-diaminoheptanedioate <-> L-glutamate + N-Succinyl-2-L-amino-6-oxoheptanedioate  (cytosol)
   Genes: 1181739.3.2619_8.peg

8. glutarate-semialdehyde:NAD+ oxidoreductase (OXPTNDH), EC 1.2.1.20
   H2O + NAD+ + 5-Oxopentanoate <-> Glutarate + 2 H+ + NADH  (cytosol)

9. glutaryl-CoA synthetase (GLCOAS), EC 6.2.1.6
   ATP + CoA + Glutarate -> ADP + glutaryl-CoA(5-) + phosphate  (cytosol)

10. Piperideine dehydrogenase (PPRDNDH), EC 1.5.1
   2 H2O + NAD+ + Piperideine -> 5-Aminopentanoate + H+ + NADH  (cytosol)

11. Lysine racemase (LYSR)
   L-lysine <-> D-lysine  (cytosol)
   Genes: A13W_RS10100 or A13W_RS18010

12. D-2,6-Diaminohexanoic acid 5,6-aminomutase (DAHAM)
   D-lysine <-> 2,5-Diaminohexanoate  (cytosol)
   Genes: WP_000045291.1

13. 4-hydroxy-tetrahydrodipicolinate synthase (4HTHDS)
   L-Aspartate 4-semialdehyde + Pyruvate <-> 4-hydroxy-tetrahydrodipicolinate + H2O + H+  (cytosol)
   Genes: 1181739.3.1615.peg

14. 4-hydroxy-tetrahydrodipicolinate reductase (4HTHDR)
   4-hydroxy-tetrahydrodipicolinate + H+ + NADH <-> H2O + NAD+ + 2,3,4,5-Tetrahydrodipicolinate  (cytosol)
   Genes: 1181739.3.3910.peg

15. tetrahydrodipicolinate succinylase (THDPS), EC 2.3.1.117
   H2O + Succinyl-CoA + 2,3,4,5-Tetrahydrodipicolinate -> CoA + N-Succinyl-2-L-amino-6-oxoheptanedioate  (cytosol)
   Genes: 1181739.3.4050.peg

16. N-acetyl-L,L-diaminopimelate deacetylase (DAPDA), EC 3.5.1.47
   H2O + N6-Acetyl-LL-2,6-diaminoheptanedioate <-> LL-2,6-Diaminoheptanedioate + Acetate  (cytosol)
   Genes: 1181739.3.3140_17.peg

17. diaminopimelate epimerase (DAPE), EC 5.1.1.7
   LL-2,6-Diaminoheptanedioate <-> meso-2,6-Diaminoheptanedioate  (cytosol)
   Genes: WP_001160654.1 or A13W_RS10285

18. diaminopimelate decarboxylase (DAPDC), EC 4.1.1.20
   meso-2,6-Diaminoheptanedioate + H+ -> CO2 + L-lysine  (cytosol)
   Genes: 1181739.3.1314_21.peg or 1181739.3.3159_22.peg

19. HMR 6975 (HMR_6975), EC 2.1.1.43
   S-Adenosyl-L-methionine + Peptidyl-L-lysine -> Protein N6-Methyl-L-Lysine + S-Adenosyl-L-homocysteine  (cytosol)
   Genes: A13W_RS18515

20. S-Adenosyl-L-Methionine:Cytochrome-C-L-Lysine N6-Methyltransferase (HMR_6976), EC 2.1.1.43
   Protein N6-Methyl-L-Lysine + S-Adenosyl-L-methionine -> Protein N6,N6-dimethyl-L-lysine + S-Adenosyl-L-homocysteine  (cytosol)
   Genes: A13W_RS18515

21. succinyl-diaminopimelate desuccinylase (SDPDS), EC 3.5.1.18
   H2O + N-Succinyl-LL-2,6-diaminoheptanedioate -> LL-2,6-Diaminoheptanedioate + Succinate  (cytosol)
   Genes: 1181739.3.1608.peg

Genes: 1181739.3.3910.peg, 1181739.3.1615.peg, WP_000799956.1, WP_001625573.1, A13W_RS12345, WP_001295331.1, A13W_RS04370, WP_000045291.1, 1181739.3.3140_17.peg, 1181739.3.1314_21.peg, 1181739.3.3159_22.peg, WP_001160654.1, A13W_RS10285, A13W_RS18515, A13W_RS08355, WP_001672274.1, WP_001295380.1, A13W_RS08605, A13W_RS06050, A13W_RS10100, A13W_RS18010, 1181739.3.1608.peg, 1181739.3.2619_8.peg, 1181739.3.4050.peg